Borodina2005 (27410/27410-group-assigment-12): Reactions with no subsystem (part 2 of 3)
Organism: Streptomyces coelicolor A3(2)
951 reactions and 711 genes.

- H <-> AKG in the cytosol. 2-oxoglutarate transport via proton symport, no gene assigned.
- ILE + NAD -> NADH + NH3 + OXOMETHYLPENTANOATE in the cytosol. valine dehydrogenase, encoded by SCO4089.
- ILE -> H in the cytosol. L-isoleucine transport via proton symport, no gene assigned.
- DIHYDROXYMETHYLPENTANOATE -> OXOMETHYLPENTANOATE in the cytosol. dihydroxy-acid dehydratase, encoded by SCO1176.
- DIHYDROXYMETHYLPENTANOATE -> OXOMETHYLPENTANOATE in the cytosol. dihydroxy-acid dehydratase, encoded by SCO1888.
- ABUT + NADPH -> DIHYDROXYMETHYLPENTANOATE + NADP in the cytosol. ketol-acid reductoisomerase, encoded by SCO7154.
- OBUT + PYR -> ABUT + CO2 in the cytosol. acetolactate synthase, encoded by SCO2769.
- ASPSA + PYR -> DIHYDRODIPICOLINATE in the cytosol. dihydrodipicolinate synthase, encoded by SCO5744.
- DIHYDRODIPICOLINATE + NADH + NADPH -> NAD + NADP + TETRAHYDRODIPICOLINATE in the cytosol. dihydrodipicolinate reductase, encoded by SCO5739.
- ASPSA + PYR -> DIHYDRODIPICOLINATE in the cytosol. dihydrodipicolinate synthase, encoded by SCO1912.
- ASPSA + PYR -> DIHYDRODIPICOLINATE in the cytosol. dihydrodipicolinate synthase, encoded by SCO6292.
- NADH + NH3 + PYR <-> ALA + NAD in the cytosol. alanine dehydrogenase, encoded by SCO1773.
- ALA <-> DALA in the cytosol. alanine racemase, encoded by SCO4745.
- ATP + 2 DALA -> ADP + ALAALA + PI in the cytosol. D-alanine-D-alanine ligase, encoded by SCO5560.
- 0.95 ALA + 1.9 ALAALA + 5.026 ATP + 1.014 DGLUTAMATE + 0.973 GLY + 1.14 MDAPIM + 1.197 UDPNAG + 1.007 UDPNAM -> 5.026 ADP + PEPTIDOGLYCAN + 5.026 PI + 1.197 UDP + 1.007 UMP in the cytosol. peptidoglycan synthesis (lumped reaction), encoded by SCO6060 and SCO2086 and SCO2089 and SCO2088 and SCO2087 and SCO2084 and SCO1326 and SCO7047.
- ATP + UMP <-> ADP + UDP in the cytosol. cytidylate kinase, encoded by SCO1760.
- ATP + DALA + LAC -> ADP + ALALAC + PI in the cytosol. putative D-alanine:D-lactate ligase, no gene assigned.
- H <-> DALA in the cytosol. D-alanine transport via proton symport, no gene assigned.
- G3P + PYR -> CO2 + DX5P in the cytosol. 1-deoxy-D-xylulose-5-phosphate synthase, encoded by SCO6768.
- DX5P + NADPH -> MDE4P + NADP in the cytosol. 1-deoxy-D-xylulose-5-phosphate reductoisomerase, encoded by SCO5694.
- CTP + MDE4P -> CDPMDE + PPI in the cytosol. 2-C-methyl-D-erythritol 4-phosphate cytidylyltransferase, encoded by SCO4233.
- ATP + CDPMDE -> 2PCDPMDE + ADP in the cytosol. 4-(cytidine 5'-diphospho)-2-C-methyl-D-erythritol kinase, encoded by SCO3148.
- 2PCDPMDE -> CMP + MDECPP in the cytosol. 2-C-methyl-D-erythritol 2,4-cyclodiphosphate synthase, encoded by SCO4234.
- MDECPP + NADH -> HMB4PP + NAD in the cytosol. 4-hydroxy-3-methylbut-2-en-1-yl diphosphate synthase, encoded by SCO5696.
- HMB4PP + NADH -> IPP + NAD in the cytosol. LytB, encoded by SCO5058.
- IPP <-> DMPP in the cytosol. isopentenyl-diphosphate D-isomerase, encoded by SCO6750.
- DMPP + IPP -> GPP + PPI in the cytosol. dimethylallyltranstransferase, encoded by SCO5250.
- GPP + IPP -> FPP + PPI in the cytosol. geranyltranstransferase, encoded by SCO5250.
- FPP + IPP -> GGPP + PPI in the cytosol. farnesyltranstransferase, encoded by SCO5250.
- GGPP + IPP -> PPI + PPPP in the cytosol. dimethylallyltranstransferase, encoded by SCO5250.
- IPP + PPPP -> HPPP + PPI in the cytosol. trans-pentaprenyltranstransferase, no gene assigned.
- HPPP + IPP -> HEPPP + PPI in the cytosol. trans-hexaprenyltranstransferase, encoded by SCO4583.
- HEPPP + IPP -> OPP + PPI in the cytosol. trans-hexaprenyltranstransferase, encoded by SCO4583.
- IPP + OPP -> NPP + PPI in the cytosol. trans-octaprenyltranstransferase, no gene assigned.
- DHN + NPP -> CO2 + DMK + PPI in the cytosol. 1,4-dihydroxy-2-naphthoate prenyltransferase, no gene assigned.
- DMK + SAM -> MKH2 + SAH in the cytosol. demethylmenaquinone methyltransferase, no gene assigned.
- MKH2 + NO3 -> 2 H + MK + NO2 in the cytosol. nitrate reductase, encoded by SCO0216 and SCO0217 and SCO0218 and SCO0219.
- GL3P + MK -> DHAP + MKH2 in the cytosol. glycerol-3-phosphate dehydrogenase, encoded by SCO1661.
- DHAP + NADH <-> GL3P + NAD in the cytosol. glycerol-3-phosphate dehydrogenase, encoded by SCO5559.
- GL3P + MK -> DHAP + MKH2 in the cytosol. glycerol-3-phosphate dehydrogenase, encoded by SCO7005 and SCO7006.
- DHAP + ISUCC -> PI + QA in the cytosol. quinolinate synthase, encoded by SCO2162.
- PRPP + QA -> CO2 + NACN + PPI in the cytosol. nicotinate-nucleotide diphosphorylase, encoded by SCO3381.
- ATP + NACN -> NAAD + PPI in the cytosol. nicotinate-nucleotide adenylyltransferase, encoded by SCO2579.
- ATP + NAAD + NH3 -> AMP + NAD + PPI in the cytosol. NAD synthetase (NH3-dependent), encoded by SCO0506.
- ATP + GLN + NAAD -> AMP + GLU + NAD + PPI in the cytosol. NAD synthase (glutamine-hydrolysing), encoded by SCO2238.
- GLU + MOP -> AKG + LEU in the cytosol. branched-chain-amino-acid transaminase, encoded by SCO5523.
- LEU + NAD -> MOP + NADH + NH3 in the cytosol. valine dehydrogenase, encoded by SCO4089.
- LIPO + MOP -> 3MBUTLIPO + CO2 in the cytosol. 3-methyl-2-oxobutanoate dehydrogenase, encoded by SCO3831 and SCO3830.
- GLU + MOP -> AKG + LEU in the cytosol. branched-chain-amino-acid transaminase, encoded by SCO1546.
- LEU -> H in the cytosol. L-leucine transport via proton symport, no gene assigned.
- GLU + SAOPIM -> AKG + SDAPIM in the cytosol. succinyldiaminopimelate transaminase, encoded by SCO3658.
- SDAPIM -> DAPIM + SUCC in the cytosol. succinyl-diaminopimelate desuccinylase, encoded by SCO5139.
- DAPIM <-> MDAPIM in the cytosol. diaminopimelate epimerase, encoded by SCO5793.
- MDAPIM -> CO2 + LYS in the cytosol. diaminopimelate decarboxylase, encoded by SCO5353.
- LYS -> CADA + CO2 in the cytosol. lysine decarboxylase, encoded by SCO7311.
- CADA + H -> LYS in the cytosol. lysine/cadaverine antiporter, no gene assigned.
- 0.129 ATP + 0.129 LYS + 0.518 POLYGP + 0.129 UDPNAG -> 0.129 ADP + 0.129 PI + TEICH + 0.129 UDP in the cytosol. teichoic acid biosynthesis, no gene assigned.
- LYS -> H in the cytosol. L-lysine reversible transport via proton symport, no gene assigned.
- MDAPIM -> CO2 + LYS in the cytosol. diaminopimelate decarboxylase, encoded by SCO6438.
- SUCC -> H in the cytosol. succinate efflux via proton symport, no gene assigned.
- SUCC -> CIT in the cytosol. citrate transport via succinate antiport, no gene assigned.
- 3 H <-> CIT in the cytosol. citrate transport via protone symport, no gene assigned.
- SUCC <-> FUM in the cytosol. succinate/fumarate antiporter, no gene assigned.
- SUCC -> TARTRATE in the cytosol. tartrate/succinate antiporter, no gene assigned.
- TARTRATE -> OA in the cytosol. L(+)-tartrate dehydratase, no gene assigned.
- GLU + PHP -> 3PSER + AKG in the cytosol. phosphoserine transaminase, encoded by SCO4366.
- 3PSER -> PI + SER in the cytosol. phosphoserine phosphatase, encoded by SCO1808.
- SER -> NH3 + PYR in the cytosol. L-serine ammonia-lyase, encoded by SCO5469.
- LAC + NAD <-> NADH + PYR in the cytosol. putative D-lactate dehydrogenase, no gene assigned.
- H <-> PYR in the cytosol. pyruvate transport via proton symport, no gene assigned.
- SER -> NH3 + PYR in the cytosol. L-serine ammonia-lyase, encoded by SCO4962.
- HCYS + SER -> LLCT in the cytosol. cystathionine beta-synthase, encoded by SCO3077.
- LLCT -> CYS + NH3 + OBUT in the cytosol. cystathionine gamma-lyase, encoded by SCO3920.
- CYS -> H2S + NH3 + PYR in the cytosol. cystathionine gamma-lyase, encoded by SCO3920.
- ASER + H2S -> AC + CYS in the cytosol. cysteine synthase, encoded by SCO2910.
- CYS + OSLHSER -> LLCT + SUCC in the cytosol. cystathionine gamma-synthase, encoded by SCO1294.
- CYS + OSLHSER -> LLCT + SUCC in the cytosol. cystathionine gamma-synthase, encoded by SCO4958.
- H2S + OSLHSER -> HCYS + SUCC in the cytosol. cystathionine gamma-synthase, encoded by SCO4958.
- H2S + OAHSER -> AC + HCYS in the cytosol. cystathionine gamma-synthase, encoded by SCO4958.
- O2 + OBUT + PI -> CO2 + PROPIONYLP in the cytosol. spontaneous, no gene assigned.
- COA + PROPIONYLP -> PI + PROPIONYLCOA in the cytosol. phosphate acetyltransferase, encoded by SCO5425.
- ATP + CO2 + PROPIONYLCOA -> ADP + PI + SMMALONYLCOA in the cytosol. propionyl-CoA carboxylase, encoded by SCO4381 and SCO4380.
- RMMALONYLCOA <-> SMMALONYLCOA in the cytosol. methylmalonyl-CoA epimerase, no gene assigned.
- SMMALONYLCOA -> CO2 + PROPIONYLCOA in the cytosol. methylmalonyl-CoA decarboxylase, encoded by SCO5535.
- ATP + CO2 + PROPIONYLCOA -> ADP + PI + SMMALONYLCOA in the cytosol. propionyl-CoA carboxylase, encoded by SCO2777 and SCO2776.
- SMMALONYLCOA -> CO2 + PROPIONYLCOA in the cytosol. methylmalonyl-CoA decarboxylase, encoded by SCO6284.
- ATP + CO2 + PROPIONYLCOA -> ADP + PI + SMMALONYLCOA in the cytosol. propionyl-CoA carboxylase, encoded by SCO4921 and SCO4926.
- MK + PROPIONYLCOA -> ACRCOA + MKH2 in the cytosol. acyl-CoA dehydrogenase, encoded by SCO1690.
- ACRCOA <-> HPCOA in the cytosol. enoyl-CoA hydratase, encoded by SCO0364.
- ACRCOA <-> HPCOA in the cytosol. enoyl-CoA hydratase, encoded by SCO4930.
- ACRCOA <-> HPCOA in the cytosol. enoyl-CoA hydratase, encoded by SCO5144.
- HPCOA + NADP <-> NADPH + OPCOA in the cytosol. unknown enzyme, no gene assigned.
- MKH2 + NO3 -> 2 H + MK + NO2 in the cytosol. nitrate reductase, encoded by SCO4947 and SCO4948 and SCO4949 and SCO4950.
- GL3P + MK -> DHAP + MKH2 in the cytosol. glycerol-3-phosphate dehydrogenase, encoded by SCO0670.
- MKH2 + NO3 -> 2 H + MK + NO2 in the cytosol. nitrate reductase, encoded by SCO6535 and SCO6534 and SCO6533 and SCO6532.
- GL3P + MK -> DHAP + MKH2 in the cytosol. glycerol-3-phosphate dehydrogenase, encoded by SCO4774.
- MKH2 + NO3 -> 2 H + MK + NO2 in the cytosol. nitrate reductase, encoded by SCO2473.
- 2MBUTCOA + MK -> 2MBECOA + MKH2 in the cytosol. acyl-CoA dehydrogenase, encoded by SCO2774.
- 2MBECOA -> HMBUTCOA in the cytosol. enoyl-CoA hydratase, encoded by SCO4930.
- HMBUTCOA + NAD -> MAACCOA + NADH in the cytosol. 3-hydroxyacyl-CoA dehydrogenase, encoded by SCO0984.
- COA + MAACCOA -> ACCOA + PROPIONYLCOA in the cytosol. acetyl-CoA acetyltransferase, encoded by SCO3079.
- ACCOA + GA1P -> COA + NAGA1P in the cytosol. glucosamine-1-phosphate N-acetyltransferase, no gene assigned.
- NAGA1P + UTP <-> PPI + UDPNAG in the cytosol. UDP-N-acetylglucosamine diphosphorylase, no gene assigned.
- PEP + UDPNAG -> PI + UDPNACVG in the cytosol. UDP-N-acetylglucosamine 1-carboxyvinyltransferase, encoded by SCO2949.
- NADPH + UDPNACVG -> NADP + UDPNAM in the cytosol. UDP-N-acetylmuramate dehydrogenase, encoded by SCO4643.
- 3.794 UDPGAL + 1.897 UDPNAG -> CARBOHYDRATE + 5.691 UDP in the cytosol. polysaccharide biosynthesis, no gene assigned.
- MK + PROPIONYLCOA -> ACRCOA + MKH2 in the cytosol. acyl-CoA dehydrogenase, encoded by SCO2774.
- MKH2 + 0.5 O2 -> 2 H + MK in the cytosol. cytochrome bd oxidase, encoded by SCO3945 and SCO3946.
- 2MBUTCOA + MK -> 2MBECOA + MKH2 in the cytosol. acyl-CoA dehydrogenase, encoded by SCO6787.
- 2MBECOA -> HMBUTCOA in the cytosol. enoyl-CoA hydratase, encoded by SCO5144.
- HMBUTCOA + NAD -> MAACCOA + NADH in the cytosol. 3-hydroxyacyl-CoA dehydrogenase, encoded by SCO1591.
- COA + MAACCOA -> ACCOA + PROPIONYLCOA in the cytosol. acetyl-CoA acetyltransferase, encoded by SCO4502.
- MK + PROPIONYLCOA -> ACRCOA + MKH2 in the cytosol. acyl-CoA dehydrogenase, encoded by SCO6787.
- MKH2 + 0.5 O2 -> 6 H + MK in the cytosol. cytochrome bc1-aa3 supercomplex, encoded by SCO2150 and SCO2149 and SCO7236 and SCO2148 and SCO7120 and SCO1934 and SCO1930 and SCO1082 and SCO1081 and SCO2156 and SCO7234 and SCO2151 and SCO2155.
- 3MBUTCOA + MK -> 3MBECOA + MKH2 in the cytosol. acyl-CoA dehydrogenase, encoded by SCO2774.
- DOROA + MK <-> MKH2 + OROA in the cytosol. dihydroorotate oxidase, encoded by SCO1482.
- DOROA + O2 <-> H2O2 + OROA in the cytosol. dihydroorotate oxidase, encoded by SCO1482.
- OROA + PRPP <-> OMP + PPI in the cytosol. orotate phosphoribosyltransferase, encoded by SCO3650.
- OMP -> CO2 + UMP in the cytosol. orotidine-5'-phosphate decarboxylase, encoded by SCO1481.
- 3MBUTCOA + MK -> 3MBECOA + MKH2 in the cytosol. acyl-CoA dehydrogenase, encoded by SCO2779.
- 3MBUTCOA + MK -> 3MBECOA + MKH2 in the cytosol. acyl-CoA dehydrogenase, encoded by SCO6787.
- IBUTCOA + MK -> MACRCOA + MKH2 in the cytosol. acyl-CoA dehydrogenase, encoded by SCO1690.
- MACRCOA -> HIBUTCOA in the cytosol. enoyl-CoA hydratase, encoded by SCO0364.
- HIBUTCOA -> COA + HIBUT in the cytosol. 3-hydroxyisobutyryl-CoA hydrolase, no gene assigned.
- HIBUT + NAD -> METHYLMALONATES + NADH in the cytosol. 3-hydroxyacyl-CoA dehydrogenase, encoded by SCO0984.
- COA + METHYLMALONATES + NAD -> CO2 + NADH + PROPIONYLCOA in the cytosol. methylmalonate-semialdehyde dehydrogenase (acylating), encoded by SCO2726.
- HIBUT + NAD -> METHYLMALONATES + NADH in the cytosol. 3-hydroxyacyl-CoA dehydrogenase, encoded by SCO1591.
- HIBUT + NAD -> METHYLMALONATES + NADH in the cytosol. 3-hydroxyacyl-CoA dehydrogenase, encoded by SCO6297.
- HIBUT + NAD -> METHYLMALONATES + NADH in the cytosol. 3-hydroxyisobutyrate dehydrogenase, encoded by SCO0907.
- MACRCOA -> HIBUTCOA in the cytosol. enoyl-CoA hydratase, encoded by SCO4930.
- MACRCOA -> HIBUTCOA in the cytosol. enoyl-CoA hydratase, encoded by SCO5144.
- MACRCOA -> HIBUTCOA in the cytosol. enoyl-CoA hydratase, encoded by SCO6732.
- MACRCOA -> HIBUTCOA in the cytosol. enoyl-CoA hydratase, encoded by SCO6789.
- IBUTCOA + MK -> MACRCOA + MKH2 in the cytosol. acyl-CoA dehydrogenase, encoded by SCO2774.
- IBUTCOA + MK -> MACRCOA + MKH2 in the cytosol. acyl-CoA dehydrogenase, encoded by SCO2779.
- IBUTCOA + MK -> MACRCOA + MKH2 in the cytosol. acyl-CoA dehydrogenase, encoded by SCO6787.
- MK + NADH -> MKH2 + NAD in the cytosol. NADH dehydrogenase, encoded by SCO4562 and SCO4599 and SCO4563 and SCO4564 and SCO3392 and SCO4565 and SCO4566 and SCO4600 and SCO4567 and SCO6560 and SCO4568 and SCO4569 and SCO4602 and SCO4570 and SCO4603 and SCO4571 and SCO4604 and SCO4572 and SCO4605 and SCO4573 and SCO4606 and SCO6954 and SCO4574 and SCO4607 and SCO4575 and SCO4608.
- COA + MAACCOA -> ACCOA + PROPIONYLCOA in the cytosol. acetyl-CoA acetyltransferase, encoded by SCO6701.
- COA + MAACCOA -> ACCOA + PROPIONYLCOA in the cytosol. acetyl-CoA acetyltransferase, encoded by SCO6731.
- COA + MAACCOA -> ACCOA + PROPIONYLCOA in the cytosol. acetyl-CoA acetyltransferase, encoded by SCO6788.
- COA + MAACCOA -> ACCOA + PROPIONYLCOA in the cytosol. acetyl-CoA acetyltransferase, encoded by SCO6967.
- HMBUTCOA + NAD -> MAACCOA + NADH in the cytosol. 3-hydroxyacyl-CoA dehydrogenase, encoded by SCO6297.
- 2MBECOA -> HMBUTCOA in the cytosol. enoyl-CoA hydratase, encoded by SCO6732.
- 2MBECOA -> HMBUTCOA in the cytosol. enoyl-CoA hydratase, encoded by SCO6789.
- 3 NADH + NO2 -> 3 NAD + NH3 in the cytosol. nitrite reductase, encoded by SCO2486 and SCO2487 and SCO2488.
- IGP + SER -> G3P + TRP in the cytosol. tryptophan synthase, encoded by SCO2036 and SCO2037.
- G3P + NADP -> 3PG + NADPH in the cytosol. glyceraldehyde-3-phosphate dehydrogenase (NADP), encoded by SCO5679.
- 3PG + NAD -> NADH + PHP in the cytosol. phosphoglycerate dehydrogenase, encoded by SCO5515.
- E4P + X5P <-> F6P + G3P in the cytosol. transketolase, encoded by SCO1935.
- MAN6P <-> F6P in the cytosol. mannose-6-phosphate isomerase, encoded by SCO3025.
- G6P <-> F6P in the cytosol. glucose-6-phosphate isomerase, encoded by SCO1942.
- bDG6P <-> F6P in the cytosol. glucose-6-phosphate isomerase, encoded by SCO1942.
- G6P <-> F6P in the cytosol. glucose-6-phosphate isomerase, encoded by SCO6659.
- bDG6P <-> F6P in the cytosol. glucose-6-phosphate isomerase, encoded by SCO6659.
- ATP + F6P -> ADP + FDP in the cytosol. 6-phosphofructokinase, encoded by SCO2119.
- FDP -> F6P + PI in the cytosol. fructose-bisphosphatase, encoded by SCO5047.
- ATP + F6P -> ADP + FDP in the cytosol. 6-phosphofructokinase, encoded by SCO5426.
- ATP + F6P -> ADP + FDP in the cytosol. 6-phosphofructokinase, encoded by SCO1214.
- E4P + X5P <-> F6P + G3P in the cytosol. transketolase, encoded by SCO6497.
- E4P + X5P <-> F6P + G3P in the cytosol. transketolase, encoded by SCO6663.
- G3P + S7P <-> E4P + F6P in the cytosol. transaldolase, encoded by SCO6662.
- G3P + S7P <-> E4P + F6P in the cytosol. transaldolase, encoded by SCO1936.
- E4P + PEP -> 3DDAH7P + PI in the cytosol. 3-deoxy-7-phosphoheptulonate synthase, encoded by SCO2115.
- 3DDAH7P -> DQT + PI in the cytosol. 3-dehydroquinate synthase, encoded by SCO1494.
- DQT -> DHSK in the cytosol. 3-dehydroquinate dehydratase, encoded by SCO1961.
- DHSK + NADPH -> NADP + SME in the cytosol. shikimate dehydrogenase, encoded by SCO1498.
- ATP + SME -> ADP + SME3P in the cytosol. shikimate kinase, encoded by SCO1495.
- PEP + SME3P -> 3PSME + PI in the cytosol. 3-phosphoshikimate 1-carboxyvinyltransferase, encoded by SCO5212.
- 3PSME -> CHOR + PI in the cytosol. chorismate synthase, encoded by SCO1496.
- CHOR + GLN -> AN + GLU + PYR in the cytosol. anthranilate synthase, encoded by SCO2043.
- AN + PRPP -> NPRAN + PPI in the cytosol. anthranilate phosphoribosyltransferase, encoded by SCO2147.
- NPRAN -> CPAD5P in the cytosol. phosphoribosylanthranilate isomerase, encoded by SCO2050.
- CPAD5P -> CO2 + IGP in the cytosol. indole-3-glycerol-phosphate synthase, encoded by SCO2039.
- CPAD5P -> CO2 + IGP in the cytosol. indoleglycerol phosphate synthase, encoded by SCO3211.
- AN + PRPP -> NPRAN + PPI in the cytosol. anthranilate phosphoribotransferase, encoded by SCO3212.
- GLU + IMACP -> AKG + HISOLP in the cytosol. histidinol-phosphate transaminase, encoded by SCO2053.
- HISOLP -> HISOL + PI in the cytosol. histidinol-phosphatase, no gene assigned.
- HISOL + 2 NAD -> HIS + 2 NADH in the cytosol. histidinol dehydrogenase, encoded by SCO2054.
- HIS -> NH3 + UROCANATE in the cytosol. histidine ammonia-lyase, encoded by SCO4932.
- UROCANATE -> ODHIMP in the cytosol. urocanate hydratase, encoded by SCO3073.
- NADH + O2 + ODHIMP -> HYDANTPR + NAD in the cytosol. polyketide hydroxylase, encoded by SCO5321.
- HYDANTPR -> CAGLU in the cytosol. hydantoin-5-propionate hydrolase, encoded by SCO3071.
- CAGLU -> CO2 + GLU + NH3 in the cytosol. N-carbamoyl-L-amino-acid hydrolase, encoded by SCO3072.
- GLU + IMACP -> AKG + HISOLP in the cytosol. histidinol-phosphate transaminase, encoded by SCO3944.
- GLU + IMACP -> AKG + HISOLP in the cytosol. histidinol-phosphate transaminase, encoded by SCO1859.
- 4HPP + GLU -> AKG + TYR in the cytosol. aspartate transaminase, encoded by SCO4645.
- H <-> TYR in the cytosol. L-tyrosine transport via proton symport, no gene assigned.
- 4HPP + GLU -> AKG + TYR in the cytosol. aspartate transaminase, encoded by SCO4984.
- 4HPP + GLU -> AKG + TYR in the cytosol. aspartate transaminase, encoded by SCO5136.
- 4HPP + GLU -> AKG + TYR in the cytosol. aspartate transaminase, encoded by SCO6222.
- DGLUTAMATE <-> GLU in the cytosol. glutamate racemase, encoded by SCO1018.
- ATP + DHPT + GLU -> ADP + DHF + PI in the cytosol. dihydrofolate synthase, encoded by SCO2614.
- DHF + NADPH -> NADP + THF in the cytosol. dihydrofolate reductase, no gene assigned.
- GLU + MTHF -> NRP1 + THF in the cytosol. glutamate-3-methyltransferase, encoded by SCO3215.
- CDA int3 + GLU -> AKG + NRP3 in the cytosol. aminotransferase/4-hydroxyphenylglycine aminotransferase, encoded by SCO3227.
- GLU -> H in the cytosol. L-glutamate efflux via proton symport, no gene assigned.
- ODHIMP -> FORGLU in the cytosol. imidazolonepropionase, encoded by SCO3070.
- FORGLU -> FORMAMIDE + GLU in the cytosol. formimidoylglutamase, no gene assigned.
- HIS -> H in the cytosol. L-histidine transport via proton symport, no gene assigned.
- CHOR <-> PHEN in the cytosol. chorismate mutase, encoded by SCO1762.
- CHOR <-> PHEN in the cytosol. chorismate mutase, encoded by SCO2019.
- PHEN -> CO2 + PHPYR in the cytosol. prephenate dehydratase, encoded by SCO3962.
- PHPYR -> CO2 + PHAC in the cytosol. phenylpyruvate decarboxylase, no gene assigned.
- NAD + PHAC -> NADH + PAC in the cytosol. phenylacetaldehyde dehydrogenase, encoded by SCO1612.
- NAD + PHEN -> 4HPP + CO2 + NADH in the cytosol. prephenate dehydrogenase, encoded by SCO1761.
- 4HPP + O2 -> CDA int2 + CO2 in the cytosol. 4-hydroxyphenylpyruvic acid dioxygenase/4-hydroxymandelate synthase, encoded by SCO3229.
- CDA int2 + 0.5 O2 -> CDA int3 in the cytosol. glycolate oxidase/4-hydroxymandelate oxidase, encoded by SCO3228.
- NAD + PHEN -> 4HPP + CO2 + NADH in the cytosol. prephenate dehydrogenase, encoded by SCO3221.
- CHOR + GLN -> ADCHOR + GLU in the cytosol. aminodeoxychorismate synthase, encoded by SCO3851.
- ADCHOR -> PABA + PYR in the cytosol. aminodeoxychorismate lyase, no gene assigned.
- AHHMD + PABA -> DHPT + PPI in the cytosol. dihydropteroate synthase, encoded by SCO3398.
- AHHMP + PABA -> DHPT in the cytosol. dihydropteroate synthase, encoded by SCO3398.
- AHHMD + PABA -> DHPT + PPI in the cytosol. dihydropteroate synthase, encoded by SCO5141.
- AHHMP + PABA -> DHPT in the cytosol. dihydropteroate synthase, encoded by SCO5141.
- CHOR <-> ICHOR in the cytosol. isochorismate synthase, no gene assigned.
- CHOR + GLN -> AN + GLU + PYR in the cytosol. anthranilate synthase, encoded by SCO3214 and SCO3213.
- PEP + SME3P -> 3PSME + PI in the cytosol. 3-phosphoshikimate 1-carboxyvinyltransferase, encoded by SCO6819.
- DQT -> DHSK in the cytosol. phosphopyruvate hydratase, encoded by SCO3096.
- DQT -> DHSK in the cytosol. phosphopyruvate hydratase, encoded by SCO7638.
- E4P + PEP -> 3DDAH7P + PI in the cytosol. 3-deoxy-7-phosphoheptulonate synthase, encoded by SCO3210.
- F6P + GLN -> GA6P + GLU in the cytosol. glutamine-fructose-6-phosphate transaminase, encoded by SCO2789.
- GA6P -> F6P + NH3 in the cytosol. glucosamine-6-phosphate deaminase, encoded by SCO5236.
- F6P + GLN -> GA6P + GLU in the cytosol. glutamine-fructose-6-phosphate transaminase, encoded by SCO4740.
- GA6P <-> GA1P in the cytosol. phosphoglucomutase, encoded by SCO7443.
- R5P + X5P <-> G3P + S7P in the cytosol. transketolase, encoded by SCO6497.
- R5P + X5P <-> G3P + S7P in the cytosol. transketolase, encoded by SCO6663.
- O2 + TRP -> FKYN in the cytosol. tryptophan 2,3-dioxygenase, no gene assigned.
- FKYN -> FOR + KYN in the cytosol. N-Formylkynurenine amidohydrolase, no gene assigned.
- FOR + NAD -> CO2 + NADH in the cytosol. formate dehydrogenase, encoded by SCO6561.
- KYN -> ALA + AN in the cytosol. L-Kynurenine hydrolase, no gene assigned.
- FKYN -> ALA + FAN in the cytosol. Formylkynurenine hydrolase, no gene assigned.
- FAN -> AN + FOR in the cytosol. N-Formylanthranilate amidohydrolase, no gene assigned.
- H <-> TRP in the cytosol. L-tryptophan transport via proton symport, no gene assigned.
- SER -> H in the cytosol. L-serine transport via proton symport, no gene assigned.
- CTP + GL3P -> CDPGL + PPI in the cytosol. glycerol-3-phosphate cytidylyltransferase, no gene assigned.
- 12 CDPGL -> 12 CMP + POLYGP in the cytosol. CDP-glycerol glycerophosphotransferase, no gene assigned.
- GGPP + IPP -> PPI + PPPP in the cytosol. dimethylallyltranstransferase, encoded by SCO6763.
- FPP + IPP -> GGPP + PPI in the cytosol. farnesyltranstransferase, encoded by SCO6763.
- GPP + IPP -> FPP + PPI in the cytosol. geranyltranstransferase, encoded by SCO6763.
- DMPP + IPP -> GPP + PPI in the cytosol. dimethylallyltranstransferase, encoded by SCO6763.
- MDECPP + NADH -> HMB4PP + NAD in the cytosol. 4-hydroxy-3-methylbut-2-en-1-yl diphosphate synthase, encoded by SCO6767.
- SHCHC -> OSB in the cytosol. o-succinylbenzoate synthase, no gene assigned.
- ATP + COA + OSB -> AMP + OSBCOA + PPI in the cytosol. o-succinylbenzoate-CoA ligase, no gene assigned.
- OSBCOA -> COA + DHN in the cytosol. naphthoate synthase, no gene assigned.
- H <-> PHE in the cytosol. L-phenylalanine transport via proton symport, no gene assigned.
- ASP -> CO2 + bALA in the cytosol. glutamate decarboxylase, encoded by SCO3416.
- ASP + ATP + GLN -> AMP + ASN + GLU + PPI in the cytosol. asparagine synthase, encoded by SCO0386.
- ASN -> ASP + NH3 in the cytosol. asparaginase, no gene assigned.
- ASP + ATP -> ADP + BASP in the cytosol. aspartate kinase, encoded by SCO3615.
- BASP + NADPH -> ASPSA + NADP + PI in the cytosol. aspartate-semialdehyde dehydrogenase, encoded by SCO2640.
- ASPSA + NADPH -> HSER + NADP in the cytosol. homoserine dehydrogenase, encoded by SCO5354.
- ATP + HSER -> ADP + PHSER in the cytosol. homoserine kinase, encoded by SCO5356.
- PHSER -> PI + THR in the cytosol. threonine synthase, encoded by SCO5355.
- THR -> ACAL + GLY in the cytosol. threonine aldolase, encoded by SCO1087.
- ACAL + NAD -> AC + NADH in the cytosol. aldehyde dehydrogenase (NAD), encoded by SCO1174.
- ACAL + NAD -> AC + NADH in the cytosol. aldehyde dehydrogenase (NAD), encoded by SCO1706.
- ACAL + NAD -> AC + NADH in the cytosol. aldehyde dehydrogenase (NAD), encoded by SCO3420.
- ACAL + NAD -> AC + NADH in the cytosol. aldehyde dehydrogenase (NAD), encoded by SCO4913.
- ACAL + NADH <-> ETH + NAD in the cytosol. alcohol dehydrogenase, encoded by SCO0199.
- ACAL + NADH <-> ETH + NAD in the cytosol. alcohol dehydrogenase, encoded by SCO5262.
- ACAL + NADH <-> ETH + NAD in the cytosol. alcohol dehydrogenase, encoded by SCO4945.
- H <-> ETH in the cytosol. ethanol transport via proton symport, no gene assigned.
- H <-> GLY in the cytosol. glycine transport via proton symport, no gene assigned.
- NAD + THR -> 2A3KB + NADH in the cytosol. L-threonine 3-dehydrogenase, encoded by SCO6799.
- 2A3KB -> AMINOACETONE + CO2 in the cytosol. spontaneous decarboxylation, no gene assigned.
- THR -> NH3 + OBUT in the cytosol. threonine ammonia-lyase, encoded by SCO4962.
- THR -> H in the cytosol. L-threonine transport via proton symport, no gene assigned.
- PHSER -> PI + THR in the cytosol. threonine synthase, encoded by SCO4293.
- HSER + SUCCOA <-> COA + OSLHSER in the cytosol. homoserine O-succinyltransferase, no gene assigned.
- OSLHSER -> NH3 + OBUT + SUCC in the cytosol. cystathionine gamma-synthase, encoded by SCO4958.
- BASP + NADPH -> ASPSA + NADP + PI in the cytosol. aspartate-semialdehyde dehydrogenase, encoded by SCO3614.
- ASP + CAP -> CAASP + PI in the cytosol. aspartate carbamoyltransferase, encoded by SCO1487.
- CAASP <-> DOROA in the cytosol. dihydroorotase, encoded by SCO1486.
- ASP + O2 -> H2O2 + ISUCC in the cytosol. L-aspartate oxidase, encoded by SCO3382.
- ASP -> CO2 + bALA in the cytosol. aspartate 1-decarboxylase, encoded by SCO0978.
- ASN + 0.5 O2 -> HYDROXYASN in the cytosol. oxygenase/asparagine oxygenase, encoded by SCO3236.
- ATP + HYDROXYASN -> ADP + NRP2 in the cytosol. myo-inositol phosphate synthase, encoded by SCO3243.
- METTHF + NADP <-> METHF + NADPH in the cytosol. methylenetetrahydrofolate dehydrogenase (NADP), encoded by SCO4824.
- METHF <-> FTHF in the cytosol. methenyltetrahydrofolate cyclohydrolase, encoded by SCO4824.
- FADH2 + METTHF -> FAD + MTHF in the cytosol. 5,10-methylenetetrahydrofolate reductase (FADH2), encoded by SCO2103.
- ACETYLP -> AC + PI in the cytosol. acylphosphatase, encoded by SCO5576.
- DLIPO + NAD -> LIPO + NADH in the cytosol. dihydrolipoyl dehydrogenase, encoded by SCO2180.
- LIPO + OMVAL -> CO2 + IBUTLIPO in the cytosol. 3-methyl-2-oxobutanoate dehydrogenase, encoded by SCO3817 and SCO3816.
- COA + IBUTLIPO -> DLIPO + IBUTCOA in the cytosol. dihydrolipoyllysine-residue acetyltransferase, encoded by SCO3815 and SCO3829.
- DLIPO + NAD -> LIPO + NADH in the cytosol. dihydrolipoyl dehydrogenase, encoded by SCO4919.
- LIPO + OMVAL -> CO2 + IBUTLIPO in the cytosol. 3-methyl-2-oxobutanoate dehydrogenase, encoded by SCO3831 and SCO3830.
- COA + SDLIPO -> DLIPO + SUCCOA in the cytosol. dihydrolipoyllysine-residue succinyltransferase, encoded by SCO7123.
- NAD + VAL -> NADH + NH3 + OMVAL in the cytosol. valine dehydrogenase, encoded by SCO4089.
- VAL -> H in the cytosol. L-valine transport via proton symport, no gene assigned.
- GLUTSEMI + NAD -> GLUT + NADH in the cytosol. glutarate-semialdehyde dehydrogenase, no gene assigned.
- ATP + COA + GLUT -> ADP + GLUTCOA + PI in the cytosol. glutarate-CoA ligase, no gene assigned.
- GLUTCOA + 2 NAD -> AACCOA + 2 NADH in the cytosol. glutaryl-CoA dehydrogenase, no gene assigned.
- NAD + PIPER -> AMINOVAL + NADH in the cytosol. piperideine dehydrogenase, no gene assigned.
- GLUGSAL <-> P5C in the cytosol. spontaneous, no gene assigned.
- NAD + P5C -> GLU + NADH in the cytosol. 1-pyrroline-5-carboxylate dehydrogenase, encoded by SCO5520.
- NADH + NADPH + P5C <-> NAD + NADP + PRO in the cytosol. pyrroline-5-carboxylate reductase, encoded by SCO3337.
- ATP + PRO -> PPI + PRO-AMP in the cytosol. activation of Red cluster and proline phosphorylation, encoded by SCO5877 and SCO5891.
- PRO-AMP -> AMP + PRO-PCP in the cytosol. PCP - peptidyl carrier protein, encoded by SCO5889.
- FAD + 0.5 O2 + PRO-PCP -> FADH2 + PYRA-PCP in the cytosol. acyl-CoA dehydrogenase, encoded by SCO5879.
- PRO -> H in the cytosol. L-proline transport via proton symport, no gene assigned.
- IMP + NAD -> NADH + XMP in the cytosol. IMP dehydrogenase, encoded by SCO1461.
- ATP + GLN + XMP -> AMP + GLU + GMP + PPI in the cytosol. GMP synthase, encoded by SCO4785.
- DATP + GMP <-> DADP + GDP in the cytosol. guanylate kinase, encoded by SCO1479.
- ATP + DADP <-> ADP + DATP in the cytosol. nucleoside-diphosphate kinase, encoded by SCO2612.
- ATP + GMP <-> ADP + GDP in the cytosol. guanylate kinase, encoded by SCO1479.
- IMP + NAD -> NADH + XMP in the cytosol. IMP dehydrogenase, encoded by SCO4770 and SCO4771.
- GLN + PRLP -> AICAR + DIMGP + GLU in the cytosol. amidotransferase, encoded by SCO2051.
- DIMGP -> IMACP in the cytosol. imidazoleglycerol-phosphate dehydratase, encoded by SCO2052.
- ATP + GLN + UTP -> ADP + CTP + GLU + PI in the cytosol. CTP synthase, encoded by SCO1776.
- ATP + CDP <-> ADP + CTP in the cytosol. nucleoside-diphosphate kinase, encoded by SCO2612.
- 1.85 ATP + 1.031 CTP + 0.826 GTP + 0.662 UTP -> 1.25 ADP + 1.25 PI + 3.119 PPI + RNA in the cytosol. RNA synthesis (lumped reaction), encoded by SCO4729 and SCO4654 and SCO1478.
- GLN + PRPP -> GLU + PPI + PRAM in the cytosol. amidophosphoribosyltransferase, encoded by SCO4086.
- CO2 + PEP -> OA + PI in the cytosol. phosphoenolpyruvate carboxylase, encoded by SCO3127.
- PEP -> F6P + PYR in the cytosol. fructose transport via PEP:PTS, encoded by SCO3196 and SCO1391 and SCO5841 and SCO0434 and SCO2906 and SCO2907 and SCO1390 and SCO0136.
- PEP -> F1P + PYR in the cytosol. fructose transport via PEP:PTS, encoded by SCO3196 and SCO1391 and SCO5841 and SCO0434 and SCO2906 and SCO2907 and SCO1390 and SCO0136.
- ATP + F1P -> ADP + FDP in the cytosol. 1-phosphofructokinase, encoded by SCO3197.
- F1P -> DHAP + T3 in the cytosol. fructose-bisphosphate aldolase, encoded by SCO3649.
- NAD + T3 -> DGLYCERATE + NADH in the cytosol. glyceraldehyde dehydrogenase, encoded by SCO1174.
- ATP + DGLYCERATE -> 3PG + ADP in the cytosol. glycerate kinase, encoded by SCO2145.
- ATP + DGLYCERATE -> 3PG + ADP in the cytosol. glycerate kinase, encoded by SCO6466.
- DGLYCERATE + NAD <-> NADH + TARTRONATE in the cytosol. 2-hydroxy-3-oxopropionate reductase, encoded by SCO6205.
- HYDROXYPYRUVATE <-> TARTRONATE in the cytosol. hydroxypyruvate isomerase, encoded by SCO6206.
- NAD + T3 -> DGLYCERATE + NADH in the cytosol. glyceraldehyde dehydrogenase, encoded by SCO1706.
- NAD + T3 -> DGLYCERATE + NADH in the cytosol. glyceraldehyde dehydrogenase, encoded by SCO3420.
- NAD + T3 -> DGLYCERATE + NADH in the cytosol. glyceraldehyde dehydrogenase, encoded by SCO4913.
- PEP -> MAN6P + PYR in the cytosol. D-mannose transport via PEP:PTS, encoded by SCO1391 and SCO5841 and SCO0434 and SCO2906 and SCO2907 and SCO1390 and SCO0136.
- MAN6P <-> MAN1P in the cytosol. phosphomannomutase, encoded by SCO3028.
- MAN6P <-> MAN1P in the cytosol. phosphomannomutase, encoded by SCO4736.
- MAN6P <-> MAN1P in the cytosol. phosphomannomutase, encoded by SCO4916.
- MAN6P <-> MAN1P in the cytosol. phosphomannomutase, encoded by SCO1388.
- GTP + MAN1P -> GDPMAN + PPI in the cytosol. mannose-1-phosphate guanylyltransferase, encoded by SCO1388.
- GTP + MAN1P -> GDPMAN + PPI in the cytosol. mannose-1-phosphate guanylyltransferase, encoded by SCO3039.
- PEP -> GA6P + PYR in the cytosol. D-glucosamine transport via PEP:PTS, encoded by SCO1391 and SCO5841 and SCO0434 and SCO2906 and SCO2907 and SCO1390 and SCO0136.